Fatty Acid Degradation in Methanosarcina barkeri 3
Subsystem of KBase model GCF_000970305.1, a genome-scale metabolic model of Methanosarcina barkeri 3. It holds 3 reactions and 1 gene.
The model file names no subsystems; reactions are grouped by the subsystem or pathway that their identifiers have in BiGG, VMH, KEGG or MetaCyc, so a group may be only a fragment of its pathway.

- 2 Acetyl-CoA <=> CoA + Acetoacetyl-CoA in the cytosol. Acetyl-CoA:acetyl-CoA C-acetyltransferase (EC 2.3.1.9), encoded by MSBR3_RS16525.
- 8 NADH + 9 Acetyl-CoA + 7 H2O2 + 9 H+ => 8 H2O + 8 NAD + 7 O2 + 8 CoA + Octadecenoyl-CoA in the cytosol. Fatty acid oxidation (double bond on odd num. carbon), peroxisomal, no gene assigned.
- 6 NADH + 7 Acetyl-CoA + 5 H2O2 + 7 H+ => 6 H2O + 6 NAD + 5 O2 + 6 CoA + Tetradecenoyl-CoA in the cytosol. Fatty acid oxidation (double bond on odd num. carbon), peroxisomal, no gene assigned.